A KEGG organism pathway
Organism: Enterococcus faecalis OG1RF (Prokaryotes > Bacteria > Bacilli > Enterococcus)
Derived from the reference map by orthology, which does not show that the pathway is active here.

## Reaction sequence 1
(1) Pyruvate + Thiamin diphosphate => 2-(alpha-Hydroxyethyl)thiamine diphosphate. Pyruvate + Thiamin diphosphate <=> 2-(alpha-Hydroxyethyl)thiamine diphosphate + CO2 (R00014, EC 1.2.4.1). Catalysed by pyruvate dehydrogenase E1 component subunit alpha: pdhA (OG1RF_11141); pyruvate dehydrogenase E1 component subunit beta: pdhB (OG1RF_11142).
(2) 2-(alpha-Hydroxyethyl)thiamine diphosphate + Enzyme N6-(lipoyl)lysine <=> [Dihydrolipoyllysine-residue acetyltransferase] S-acetyldihydrolipoyllysine + Thiamin diphosphate (R03270, EC 1.2.4.1). Catalysed by pyruvate dehydrogenase E1 component subunit alpha: pdhA; pyruvate dehydrogenase E1 component subunit beta: pdhB.
(3) [Dihydrolipoyllysine-residue acetyltransferase] S-acetyldihydrolipoyllysine => Acetyl-CoA + Enzyme N6-(dihydrolipoyl)lysine. Acetyl-CoA + Enzyme N6-(dihydrolipoyl)lysine <=> CoA + [Dihydrolipoyllysine-residue acetyltransferase] S-acetyldihydrolipoyllysine (R02569, EC 2.3.1.12). Catalysed by pyruvate dehydrogenase E2 component (dihydrolipoyllysine-residue acetyltransferase): aceF (OG1RF_11143).
  Alternative to steps 1-3: Pyruvate => Acetyl-CoA. Pyruvate + CoA + NAD+ <=> Acetyl-CoA + CO2 + NADH + H+ (R00209, EC 1.2.1.104). Catalysed by pyruvate dehydrogenase E1 component subunit alpha: pdhA; pyruvate dehydrogenase E1 component subunit beta: pdhB; dihydrolipoyl dehydrogenase: lpd (OG1RF_11144), lpd2 (OG1RF_11373); pyruvate dehydrogenase E2 component (dihydrolipoyllysine-residue acetyltransferase): aceF. Alternatively: 2 Reduced ferredoxin + Acetyl-CoA + CO2 + 2 H+ <=> 2 Oxidized ferredoxin + Pyruvate + CoA (R01196, EC 1.2.7.1). Catalysed by pyruvate-ferredoxin/flavodoxin oxidoreductase: nifJ (OG1RF_11699), nifJ2 (OG1RF_11940). Alternatively: Pyruvate + CoA + Oxidized flavodoxin <=> Acetyl-CoA + CO2 + Reduced flavodoxin (R10866, EC 1.2.8.1). Catalysed by pyruvate-ferredoxin/flavodoxin oxidoreductase: nifJ, nifJ2.
(4) Enzyme N6-(dihydrolipoyl)lysine <=> Enzyme N6-(lipoyl)lysine. Enzyme N6-(dihydrolipoyl)lysine + NAD+ <=> Enzyme N6-(lipoyl)lysine + NADH + H+ (R07618, EC 1.8.1.4). Catalysed by dihydrolipoyl dehydrogenase: lpd, lpd2.

## Further reactions
  Dihydrolipoylprotein => Enzyme N6-(dihydrolipoyl)lysine. Dihydrolipoylprotein + Lipoyl-carrier protein E2 <=> Glycine cleavage system H + Enzyme N6-(dihydrolipoyl)lysine (R12432, EC 2.3.1.204). Catalysed by lipoyl-[GcvH]:protein N-lipoyltransferase: OG1RF_10921.
  Dihydrolipoylprotein <=> Lipoylprotein. Dihydrolipoylprotein + NAD+ <=> Lipoylprotein + NADH + H+ (R03815, EC 1.8.1.4). Catalysed by dihydrolipoyl dehydrogenase: lpd, lpd2.
  Links Enzyme N6-(dihydrolipoyl)lysine + 2-Methylpropanoyl-CoA and [Dihydrolipoyllysine-residue (2-methylpropanoyl)transferase] S-(2-methylpropanoyl)dihydrolipoyllysine. 2-Methylpropanoyl-CoA + Enzyme N6-(dihydrolipoyl)lysine <=> CoA + [Dihydrolipoyllysine-residue (2-methylpropanoyl)transferase] S-(2-methylpropanoyl)dihydrolipoyllysine (R02662, EC 2.3.1.168). Catalysed by 2-oxoisovalerate dehydrogenase E2 component (dihydrolipoyl transacylase): bkdC (OG1RF_11370).
  Links Enzyme N6-(dihydrolipoyl)lysine + (S)-2-Methylbutanoyl-CoA and [Dihydrolipoyllysine-residue (2-methylpropanoyl)transferase] S-(2-methylbutanoyl)dihydrolipoyllysine. (S)-2-Methylbutanoyl-CoA + Enzyme N6-(dihydrolipoyl)lysine <=> CoA + [Dihydrolipoyllysine-residue (2-methylpropanoyl)transferase] S-(2-methylbutanoyl)dihydrolipoyllysine (R03174, EC 2.3.1.168). Catalysed by 2-oxoisovalerate dehydrogenase E2 component (dihydrolipoyl transacylase): bkdC.
  Links Enzyme N6-(dihydrolipoyl)lysine + 3-Methylbutanoyl-CoA and [Dihydrolipoyllysine-residue (2-methylpropanoyl)transferase] S-(3-methylbutanoyl)dihydrolipoyllysine. 3-Methylbutanoyl-CoA + Enzyme N6-(dihydrolipoyl)lysine <=> CoA + [Dihydrolipoyllysine-residue (2-methylpropanoyl)transferase] S-(3-methylbutanoyl)dihydrolipoyllysine (R04097, EC 2.3.1.168). Catalysed by 2-oxoisovalerate dehydrogenase E2 component (dihydrolipoyl transacylase): bkdC.
  Links Thiamin diphosphate + 3-Methyl-2-oxobutanoic acid and 2-Methyl-1-hydroxypropyl-ThPP. 3-Methyl-2-oxobutanoic acid + Thiamin diphosphate <=> 2-Methyl-1-hydroxypropyl-ThPP + CO2 (R07599, EC 1.2.4.4). Catalysed by 2-oxoisovalerate dehydrogenase E1 component subunit alpha: bkdA (OG1RF_11372); 2-oxoisovalerate dehydrogenase E1 component subunit beta: bkdB (OG1RF_11371).
  Links 2-Methyl-1-hydroxypropyl-ThPP + Enzyme N6-(lipoyl)lysine and Thiamin diphosphate + [Dihydrolipoyllysine-residue (2-methylpropanoyl)transferase] S-(2-methylpropanoyl)dihydrolipoyllysine. 2-Methyl-1-hydroxypropyl-ThPP + Enzyme N6-(lipoyl)lysine <=> [Dihydrolipoyllysine-residue (2-methylpropanoyl)transferase] S-(2-methylpropanoyl)dihydrolipoyllysine + Thiamin diphosphate (R07600, EC 1.2.4.4). Catalysed by 2-oxoisovalerate dehydrogenase E1 component subunit alpha: bkdA; 2-oxoisovalerate dehydrogenase E1 component subunit beta: bkdB.
  Links Thiamin diphosphate + 4-Methyl-2-oxopentanoate and 3-Methyl-1-hydroxybutyl-ThPP. 4-Methyl-2-oxopentanoate + Thiamin diphosphate <=> 3-Methyl-1-hydroxybutyl-ThPP + CO2 (R07601, EC 1.2.4.4). Catalysed by 2-oxoisovalerate dehydrogenase E1 component subunit alpha: bkdA; 2-oxoisovalerate dehydrogenase E1 component subunit beta: bkdB.
  Links 3-Methyl-1-hydroxybutyl-ThPP + Enzyme N6-(lipoyl)lysine and Thiamin diphosphate + [Dihydrolipoyllysine-residue (2-methylpropanoyl)transferase] S-(3-methylbutanoyl)dihydrolipoyllysine. 3-Methyl-1-hydroxybutyl-ThPP + Enzyme N6-(lipoyl)lysine <=> [Dihydrolipoyllysine-residue (2-methylpropanoyl)transferase] S-(3-methylbutanoyl)dihydrolipoyllysine + Thiamin diphosphate (R07602, EC 1.2.4.4). Catalysed by 2-oxoisovalerate dehydrogenase E1 component subunit alpha: bkdA; 2-oxoisovalerate dehydrogenase E1 component subunit beta: bkdB.
  Links Thiamin diphosphate + (S)-3-Methyl-2-oxopentanoic acid and 2-Methyl-1-hydroxybutyl-ThPP. (S)-3-Methyl-2-oxopentanoic acid + Thiamin diphosphate <=> 2-Methyl-1-hydroxybutyl-ThPP + CO2 (R07603, EC 1.2.4.4). Catalysed by 2-oxoisovalerate dehydrogenase E1 component subunit alpha: bkdA; 2-oxoisovalerate dehydrogenase E1 component subunit beta: bkdB.
  Links 2-Methyl-1-hydroxybutyl-ThPP + Enzyme N6-(lipoyl)lysine and Thiamin diphosphate + [Dihydrolipoyllysine-residue (2-methylpropanoyl)transferase] S-(2-methylbutanoyl)dihydrolipoyllysine. 2-Methyl-1-hydroxybutyl-ThPP + Enzyme N6-(lipoyl)lysine <=> [Dihydrolipoyllysine-residue (2-methylpropanoyl)transferase] S-(2-methylbutanoyl)dihydrolipoyllysine + Thiamin diphosphate (R07604, EC 1.2.4.4). Catalysed by 2-oxoisovalerate dehydrogenase E1 component subunit alpha: bkdA; 2-oxoisovalerate dehydrogenase E1 component subunit beta: bkdB.
  (R)-Lipoate => Lipoyl-AMP. ATP + (R)-Lipoate <=> Diphosphate + Lipoyl-AMP (R07770, EC 6.3.1.20). Catalysed by lipoate---protein ligase: lplA (OG1RF_10381), lplA2 (OG1RF_12105).
  Octanoic acid => [Lipoyl-carrier protein E2]-N6-octanoyl-L-lysine. ATP + Octanoic acid + Lipoyl-carrier protein E2 <=> [Lipoyl-carrier protein E2]-N6-octanoyl-L-lysine + AMP + Diphosphate (R12429, EC 6.3.1.20). Catalysed by lipoate---protein ligase: lplA, lplA2.
  (R)-Lipoate => Lipoylprotein. ATP + (R)-Lipoate + Glycine cleavage system H <=> Lipoylprotein + AMP + Diphosphate (R12433, EC 6.3.1.20). Catalysed by lipoate---protein ligase: lplA, lplA2.
  Dihydrolipoate => Dihydrolipoyl-AMP. ATP + Dihydrolipoate <=> Dihydrolipoyl-AMP + Diphosphate (R12434). Catalysed by lipoate---protein ligase: lplA, lplA2.
  (R)-Lipoate => Enzyme N6-(lipoyl)lysine. ATP + (R)-Lipoate + Lipoyl-carrier protein E2 <=> Enzyme N6-(lipoyl)lysine + AMP + Diphosphate (R12449, EC 6.3.1.20). Catalysed by lipoate---protein ligase: lplA, lplA2.

## Other genes on the map
  gcvH (OG1RF_11919): glycine cleavage system H protein [K02437]

Name of this pathway: Lipoic acid metabolism - Enterococcus faecalis OG1RF
KEGG pathway efi00785
Class: Metabolism > Metabolism of cofactors and vitamins

## Modules complete in this genome
  Pyruvate oxidation, pyruvate => acetyl-CoA (M00307)
